Transport [erm, mm] in Saccharomyces cerevisiae S288C
Subsystem of Model Exported from COBRA Toolbox (hongzhonglu/yeast_GEM_multi_omics_analysis), a genome-scale metabolic model of Saccharomyces cerevisiae S288C. It holds 30 reactions.

reaction | equation | compartment | EC | gene rule | PMID
phosphatidate (1-16:0, 2-16:1) transport, ER membrane-mitochondrial membrane | phosphatidate (1-16:0, 2-16:1) (s_2954) <=> phosphatidate (1-16:0, 2-16:1) (s_3092) | cytoplasm | - | - | -
phosphatidate (1-16:1, 2-16:1) transport, ER membrane-mitochondrial membrane | phosphatidate (1-16:1, 2-16:1) (s_2956) <=> phosphatidate (1-16:1, 2-16:1) (s_3097) | cytoplasm | - | - | -
phosphatidate (1-18:0, 2-16:1) transport, ER membrane-mitochondrial membrane | phosphatidate (1-18:0, 2-16:1) (s_2958) <=> phosphatidate (1-18:0, 2-16:1) (s_3099) | cytoplasm | - | - | -
phosphatidate (1-18:1, 2-16:1) transport, ER membrane-mitochondrial membrane | phosphatidate (1-18:1, 2-16:1) (s_2960) <=> phosphatidate (1-18:1, 2-16:1) (s_3101) | cytoplasm | - | - | -
phosphatidate (1-16:0, 2-18:1) transport, ER membrane-mitochondrial membrane | phosphatidate (1-16:0, 2-18:1) (s_2955) <=> phosphatidate (1-16:0, 2-18:1) (s_3103) | cytoplasm | - | - | -
phosphatidate (1-16:1, 2-18:1) transport, ER membrane-mitochondrial membrane | phosphatidate (1-16:1, 2-18:1) (s_2957) <=> phosphatidate (1-16:1, 2-18:1) (s_3105) | cytoplasm | - | - | -
phosphatidyl-L-serine (1-16:0, 2-16:1) transport, ER membrane-mitochondrial membrane | phosphatidyl-L-serine (1-16:0, 2-16:1) (s_3109) <=> phosphatidyl-L-serine (1-16:0, 2-16:1) (s_3128) | cytoplasm | - | - | -
phosphatidyl-L-serine (1-16:1, 2-16:1) transport, ER membrane-mitochondrial membrane | phosphatidyl-L-serine (1-16:1, 2-16:1) (s_3110) <=> phosphatidyl-L-serine (1-16:1, 2-16:1) (s_3131) | cytoplasm | - | - | -
phosphatidyl-L-serine (1-18:0, 2-16:1) transport, ER membrane-mitochondrial membrane | phosphatidyl-L-serine (1-18:0, 2-16:1) (s_3111) <=> phosphatidyl-L-serine (1-18:0, 2-16:1) (s_3133) | cytoplasm | - | - | -
phosphatidyl-L-serine (1-18:1, 2-16:1) transport, ER membrane-mitochondrial membrane | phosphatidyl-L-serine (1-18:1, 2-16:1) (s_3112) <=> phosphatidyl-L-serine (1-18:1, 2-16:1) (s_3135) | cytoplasm | - | - | -
phosphatidyl-L-serine (1-16:0, 2-18:1) transport, ER membrane-mitochondrial membrane | phosphatidyl-L-serine (1-16:0, 2-18:1) (s_3113) <=> phosphatidyl-L-serine (1-16:0, 2-18:1) (s_3137) | cytoplasm | - | - | -
phosphatidyl-L-serine (1-16:1, 2-18:1) transport, ER membrane-mitochondrial membrane | phosphatidyl-L-serine (1-16:1, 2-18:1) (s_3114) <=> phosphatidyl-L-serine (1-16:1, 2-18:1) (s_3139) | cytoplasm | - | - | -
phosphatidyl-L-serine (1-18:0, 2-18:1) transport, ER membrane-mitochondrial membrane | phosphatidyl-L-serine (1-18:0, 2-18:1) (s_3115) <=> phosphatidyl-L-serine (1-18:0, 2-18:1) (s_3141) | cytoplasm | - | - | -
phosphatidyl-L-serine (1-18:1, 2-18:1) transport, ER membrane-mitochondrial membrane | phosphatidyl-L-serine (1-18:1, 2-18:1) (s_3116) <=> phosphatidyl-L-serine (1-18:1, 2-18:1) (s_3143) | cytoplasm | - | - | -
phosphatidylethanolamine (1-16:0, 2-16:1) transport, mitochondrial membrane-ER membrane | phosphatidylethanolamine (1-16:0, 2-16:1) (s_3130) <=> phosphatidylethanolamine (1-16:0, 2-16:1) (s_3181) | cytoplasm | - | - | -
phosphatidylethanolamine (1-16:1, 2-16:1) transport, mitochondrial membrane-ER membrane | phosphatidylethanolamine (1-16:1, 2-16:1) (s_3132) <=> phosphatidylethanolamine (1-16:1, 2-16:1) (s_3185) | cytoplasm | - | - | -
phosphatidylethanolamine (1-18:0, 2-16:1) transport, mitochondrial membrane-ER membrane | phosphatidylethanolamine (1-18:0, 2-16:1) (s_3134) <=> phosphatidylethanolamine (1-18:0, 2-16:1) (s_3187) | cytoplasm | - | - | -
phosphatidylethanolamine (1-18:1, 2-16:1) transport, mitochondrial membrane-ER membrane | phosphatidylethanolamine (1-18:1, 2-16:1) (s_3136) <=> phosphatidylethanolamine (1-18:1, 2-16:1) (s_3189) | cytoplasm | - | - | -
phosphatidylethanolamine (1-16:0, 2-18:1) transport, mitochondrial membrane-ER membrane | phosphatidylethanolamine (1-16:0, 2-18:1) (s_3138) <=> phosphatidylethanolamine (1-16:0, 2-18:1) (s_3191) | cytoplasm | - | - | -
phosphatidylethanolamine (1-16:1, 2-18:1) transport, mitochondrial membrane-ER membrane | phosphatidylethanolamine (1-16:1, 2-18:1) (s_3140) <=> phosphatidylethanolamine (1-16:1, 2-18:1) (s_3193) | cytoplasm | - | - | -
phosphatidylethanolamine (1-18:0, 2-18:1) transport, mitochondrial membrane-ER membrane | phosphatidylethanolamine (1-18:0, 2-18:1) (s_3142) <=> phosphatidylethanolamine (1-18:0, 2-18:1) (s_3195) | cytoplasm | - | - | -
phosphatidylethanolamine (1-18:1, 2-18:1) transport, mitochondrial membrane-ER membrane | phosphatidylethanolamine (1-18:1, 2-18:1) (s_3144) <=> phosphatidylethanolamine (1-18:1, 2-18:1) (s_3197) | cytoplasm | - | - | -
phosphatidylcholine (1-16:0, 2-16:1) transport, ER membrane-mitochondrial membrane | phosphatidylcholine (1-16:0, 2-16:1) (s_3207) <=> phosphatidylcholine (1-16:0, 2-16:1) (s_3296) | cytoplasm | - | - | -
phosphatidylcholine (1-16:1, 2-16:1) transport, ER membrane-mitochondrial membrane | phosphatidylcholine (1-16:1, 2-16:1) (s_3208) <=> phosphatidylcholine (1-16:1, 2-16:1) (s_3298) | cytoplasm | - | - | -
phosphatidylcholine (1-18:0, 2-16:1) transport, ER membrane-mitochondrial membrane | phosphatidylcholine (1-18:0, 2-16:1) (s_3209) <=> phosphatidylcholine (1-18:0, 2-16:1) (s_3300) | cytoplasm | - | - | -
phosphatidylcholine (1-18:1, 2-16:1) transport, ER membrane-mitochondrial membrane | phosphatidylcholine (1-18:1, 2-16:1) (s_3210) <=> phosphatidylcholine (1-18:1, 2-16:1) (s_3302) | cytoplasm | - | - | -
phosphatidylcholine (1-16:0, 2-18:1) transport, ER membrane-mitochondrial membrane | phosphatidylcholine (1-16:0, 2-18:1) (s_3211) <=> phosphatidylcholine (1-16:0, 2-18:1) (s_3304) | cytoplasm | - | - | -
phosphatidylcholine (1-16:1, 2-18:1) transport, ER membrane-mitochondrial membrane | phosphatidylcholine (1-16:1, 2-18:1) (s_3212) <=> phosphatidylcholine (1-16:1, 2-18:1) (s_3305) | cytoplasm | - | - | -
phosphatidylcholine (1-18:0, 2-18:1) transport, ER membrane-mitochondrial membrane | phosphatidylcholine (1-18:0, 2-18:1) (s_3213) <=> phosphatidylcholine (1-18:0, 2-18:1) (s_3306) | cytoplasm | - | - | -
phosphatidylcholine (1-18:1, 2-18:1) transport, ER membrane-mitochondrial membrane | phosphatidylcholine (1-18:1, 2-18:1) (s_3214) <=> phosphatidylcholine (1-18:1, 2-18:1) (s_3307) | cytoplasm | - | - | -